One subsystem of SRR9219909.asm1 (Gibbons-Lab/2021_microbiome_course_data), a genome-scale metabolic model of an organism or community that the file does not name: 13 reactions and 11 genes.
The model file names no subsystems; reactions are grouped by the subsystem or pathway that their identifiers have in BiGG, VMH, KEGG or MetaCyc, so a group may be only a fragment of its pathway.

- ATP + Alpha-D-Ribose 5-phosphate <=> AMP + H+ + 5-Phospho-alpha-D-ribose 1-diphosphate in the cytosol. Phosphoribosylpyrophosphate synthetase (EC 2.7.6.1), encoded by k141_247_474 or k141_78_31.
- ATP + 5-Phospho-alpha-D-ribose 1-diphosphate => Diphosphate + 1-(5-Phosphoribosyl)-ATP in the cytosol. ATP phosphoribosyltransferase (EC 2.4.2.17), encoded by k141_247_455.
- H2O + 1-(5-Phosphoribosyl)-ATP => H+ + Diphosphate + 1-(5-Phosphoribosyl)-AMP in the cytosol. Phosphoribosyl-ATP pyrophosphatase (EC 3.6.1.31), encoded by k141_139_160 or k141_247_456 or k141_247_462.
- H2O + 1-(5-Phosphoribosyl)-AMP => 1-(5-Phosphoribosyl)-5-[(5-phosphoribosylamino)methylideneamino]imidazole-4-carboxamide in the cytosol. Phosphoribosyl-AMP cyclohydrolase (EC 3.5.4.19), encoded by k141_139_160 or k141_247_462.
- 1-(5-Phosphoribosyl)-5-[(5-phosphoribosylamino)methylideneamino]imidazole-4-carboxamide <=> 5-[(5-phospho-1-deoxyribulos-1-ylamino)methylideneamino]-1-(5-phosphoribosyl)imidazole-4-carboxamide in the cytosol. 1-(5-phosphoribosyl)-5-[(5-phosphoribosylamino)methylideneamino)imidazole-4-carboxamide isomerase (EC 5.3.1.16), encoded by k141_139_155.
- L-Glutamine + 5-[(5-phospho-1-deoxyribulos-1-ylamino)methylideneamino]-1-(5-phosphoribosyl)imidazole-4-carboxamide => 5-Amino-1-(5-Phospho-D-ribosyl)imidazole-4-carboxamide + D-erythro-1-(Imidazol-4-yl)glycerol 3-phosphate + L-Glutamate + H+ in the cytosol. Imidazole-glycerol-3-phosphate synthase (EC 2.4.2.-, 4.1.3.-), encoded by k141_247_463 or (k141_139_156 and k141_247_463).
- D-erythro-1-(Imidazol-4-yl)glycerol 3-phosphate => H2O + 3-(Imidazol-4-yl)-2-oxopropyl phosphate in the cytosol. Imidazoleglycerol-phosphate dehydratase (EC 4.2.1.19), encoded by k141_139_158.
- L-Glutamate + 3-(Imidazol-4-yl)-2-oxopropyl phosphate => 2-Oxoglutarate + L-Histidinol phosphate in the cytosol. Histidinol-phosphate transaminase (EC 2.6.1.9), encoded by k141_139_159.
- H2O + L-Histidinol phosphate => L-Histidinol + Phosphate in the cytosol. Histidinol-phosphatase (EC 3.1.3.15), encoded by k141_139_158.
- H2O + L-Histidinol + 2 Nicotinamide adenine dinucleotide => 3 H+ + L-Histidine + 2 Nicotinamide adenine dinucleotide - reduced in the cytosol. Histidinol dehydrogenase, cytosol (EC 1.1.1.23), encoded by k141_139_160.
- H2O + L-Histidinol + 2 Nicotinamide adenine dinucleotide => 3 H+ + L-Histidine + 2 Nicotinamide adenine dinucleotide - reduced in the cytosol. Histidinol dehydrogenase (EC 1.1.1.23), encoded by k141_139_160.
- L-Histidinol + Nicotinamide adenine dinucleotide <=> H+ + L-histidinal + Nicotinamide adenine dinucleotide - reduced in the cytosol. Histidinol dehydrogenase step (Histidinal forming), encoded by k141_139_160.
- H2O + L-histidinal + Nicotinamide adenine dinucleotide => 2 H+ + L-Histidine + Nicotinamide adenine dinucleotide - reduced in the cytosol. Histidinol dehydrogenase (histidine forming), encoded by k141_139_160.

Subsystem: Histidine metabolism